One subsystem of AGORA2 Cutibacterium acnes HL050PA1, a genome-scale metabolic model of Cutibacterium acnes HL050PA1, version 2.01: 19 reactions and 50 genes.

- D-Allose + ATP ⇌ ADP + D-Allose 6-phosphate + H+ in the cytosol. ATP:D-allose 6-phosphotransferase, encoded by WP_002520522.1.
- beta-D-Fructose 2-phosphate + H2O ⇌ D-Fructose + H+ + phosphate in the cytosol. D-Fructose 2-phosphate phosphatase, encoded by WP_032500099.1.
- ATP + D-Fructose → ADP + D-Fructose 6-phosphate + H+ in the cytosol. Hexokinase (D-Fructose:ATP) (EC 2.7.1.1, 2.7.1.4), no gene assigned. KEGG R00867; MetaNetX MNXR100614.
- ADP + D-Fructose 6-phosphate ⇌ AMP + D-Fructose 1,6-bisphosphate + H+ in the cytosol. ADP:D-fructose-6-phosphate 1-phosphotransferase, encoded by WP_002515739.1 or WP_002524936.1 or HMPREF9598_RS04870 or HMPREF9598_RS02525.
- D-Mannose 6-phosphate ⇌ D-Fructose 6-phosphate in the cytosol. Mannose-6-Phosphate Isomerase (EC 5.3.1.8), encoded by (HMPREF9598_RS00530 or HMPREF9598_RS02570 or HMPREF9598_RS08495) or (WP_002515893.1 or WP_002520050.1). KEGG R01819; MetaNetX MNXR101382.
- ATP + D-Fructose → ADP + D-Fructose 1-phosphate + H+ in the cytosol. Ketohexokinase (EC 2.7.1.3), encoded by HMPREF9598_RS03605. Rhea 18148; KEGG R00866; MetaNetX MNXR100936.
- D-Fructose 1-phosphate ⇌ Dihydroxyacetone phosphate + D-Glyceraldehyde in the cytosol. D-Fructose 1-Phosphate D-Glyceraldehyde-3-Phosphate-Lyase (EC 4.1.2.13), encoded by HMPREF9598_RS08745. Rhea 30854; KEGG R02568; MetaNetX MNXR99460.
- ATP + D-Glyceraldehyde → ADP + Glyceraldehyde 3-phosphate + H+ in the cytosol. Triokinase (EC 2.7.1.28), encoded by HMPREF9598_RS01465 or HMPREF9598_RS11800 or HMPREF9598_RS12030 or HMPREF9598_RS08885 or HMPREF9598_RS05425 or HMPREF9598_RS01780 or HMPREF9598_RS12155 or HMPREF9598_RS02860 or WP_073842130.1 or HMPREF9598_RS12715 or HMPREF9598_RS06535 or HMPREF9598_RS02405 or HMPREF9598_RS12830 or HMPREF9598_RS12230 or HMPREF9598_RS04440 or HMPREF9598_RS06245 or HMPREF9598_RS0111280 or HMPREF9598_RS04755 or HMPREF9598_RS06525 or HMPREF9598_RS04260. KEGG R01059; MetaNetX MNXR104940.
- D-glucose ⇌ D-Fructose in the cytosol. xylose isomerase (EC 5.3.1.5), encoded by HMPREF9598_RS08245 or WP_002524466.1. MetaNetX MNXR93649.
- ATP + Erythritol ⇌ ADP + D-Erythritol 4-phosphate in the cytosol. ATP:erythritol 4-phosphotransferase, encoded by HMPREF9598_RS02835 or WP_002524547.1.
- beta-D-fructofuranose 2,6-bisphosphate(4-) + H2O → D-Fructose 6-phosphate + phosphate in the cytosol. Fructose-2, 6-Bisphosphate 2-Phosphatase (EC 3.1.3.46), encoded by HMPREF9598_RS08425 or HMPREF9598_RS08420. KEGG R02731; MetaNetX MNXR99466.
- L-fucose ⇌ L-fuculose in the cytosol. L-fucose isomerase (EC 5.3.1.25), encoded by HMPREF9598_RS07690 or HMPREF9598_RS07695. MetaNetX MNXR2192.
- ATP + L-fucose → ADP + L-Fucose 1-phosphate + H+ in the cytosol. Fucokinase (EC 2.7.1.52), encoded by WP_002550552.1 or HMPREF9598_RS01900. MetaNetX MNXR99595.
- GTP + H+ + D-Mannose 1-phosphate → GDP-alpha-D-mannose(2-) + Diphosphate in the cytosol. mannose-1-phosphate guanylyltransferase (EC 2.7.7.13), encoded by (HMPREF9598_RS03130 or WP_002524863.1) or (WP_002524863.1 or HMPREF9598_RS03130). Rhea 15232; KEGG R00885; MetaNetX MNXR101375.
- D-Mannitol + NAD+ ⇌ H+ + D-Mannose + NADH in the cytosol. mannitol:NAD+ 1-oxidoreductase, encoded by WP_002518532.1.
- ATP + D-Mannose → ADP + H+ + D-Mannose 6-phosphate in the cytosol. Hexokinase (D-Mannose:ATP) (EC 2.7.1.1, 2.7.1.7), no gene assigned. Rhea 11031; KEGG R01326; MetaNetX MNXR95795.
- D-Mannose 1-phosphate ⇌ D-Mannose 6-phosphate in the cytosol. Phosphomannomutase (EC 5.4.2.8), encoded by WP_002516528.1. Rhea 11143; KEGG R01818; MetaNetX MNXR101729.
- NAD+ + D-glucitol → D-Fructose + H+ + NADH in the cytosol. D-Sorbitol Dehydrogenase (D-Fructose Producing) (EC 1.1.1.14, 1.1.1.15), encoded by HMPREF9598_RS06310. KEGG R00875; MetaNetX MNXR104283.
- H2O + NAD+ + Salicylaldehyde ⇌ 2 H+ + NADH + Salicylic acid, o-Hydroxybenzoic acid in the cytosol. salicylaldehyde:NAD+ oxidoreductase, encoded by WP_002517116.1 or HMPREF9598_RS01130.

Genes: WP_002520522.1, WP_002515739.1, WP_002524936.1, HMPREF9598_RS04870, HMPREF9598_RS02525, WP_032500099.1, HMPREF9598_RS02835, WP_002524547.1, HMPREF9598_RS08745, HMPREF9598_RS08425, HMPREF9598_RS08420, HMPREF9598_RS07690, HMPREF9598_RS07695, WP_002550552.1, HMPREF9598_RS01900, HMPREF9598_RS03605, HMPREF9598_RS03130, WP_002524863.1, HMPREF9598_RS00530, HMPREF9598_RS02570, HMPREF9598_RS08495, WP_002515893.1, WP_002520050.1, WP_002518532.1, WP_002516528.1, HMPREF9598_RS06310, WP_002517116.1, HMPREF9598_RS01130, HMPREF9598_RS01465, HMPREF9598_RS11800, HMPREF9598_RS12030, HMPREF9598_RS08885, HMPREF9598_RS05425, HMPREF9598_RS01780, HMPREF9598_RS12155, HMPREF9598_RS02860, WP_073842130.1, HMPREF9598_RS12715, HMPREF9598_RS06535, HMPREF9598_RS02405, HMPREF9598_RS12830, HMPREF9598_RS12230, HMPREF9598_RS04440, HMPREF9598_RS06245, HMPREF9598_RS0111280, HMPREF9598_RS04755, HMPREF9598_RS06525, HMPREF9598_RS04260, HMPREF9598_RS08245, WP_002524466.1

Subsystem: Fructose and mannose metabolism